One subsystem of Block_7_Print_Model (tkn-tub/bioelectrodynamics), a genome-scale metabolic model of Homo sapiens: 12 reactions and 44 genes.
The model file names no subsystems; reactions are grouped by the subsystem or pathway that their identifiers have in BiGG, VMH, KEGG or MetaCyc, so a group may be only a fragment of its pathway.

reaction | equation | compartment | EC | gene rule | PMID
2-Hydroxybutyrate:NAD+ Oxidoreductase | 2-Hydroxybutyrate + Nicotinamide Adenine Dinucleotide => 2-Oxobutanoate + Proton + Nicotinamide Adenine Dinucleotide - Reduced | cytoplasm | 1.1.1.27 | LDHAL6B or LDHC or UEVLD or (LDHB and LDHA) or LDHA or LDHAL6A or LDHB | -
Formation of 2-Methyl-3-Hydroxy-Valerate | 2-Methyl-3-Oxo-Valerate + Proton + Nicotinamide Adenine Dinucleotide - Reduced => 2-Methyl-3-Hydroxy-Valerate + Nicotinamide Adenine Dinucleotide | cytoplasm | - | - | -
Formation of 2-Methyl-3-Oxo-Valeryl Coa | 2 Propanoyl Coenzyme A => 2-Methyl-3-Oxo-Valeryl Coenzyme A + Coenzyme A | mitochondrion | 2.3.1.9 | ACAT1 | -
Formation of 2-Methyl-3-Oxo-Valerate | 2-Methyl-3-Oxo-Valeryl Coenzyme A + Water => 2-Methyl-3-Oxo-Valerate + Coenzyme A + Proton | mitochondrion | - | - | -
Acetoacetyl Coenzyme A:Acetate Coa-Transferase | Acetoacetate + Adenosine Triphosphate + Coenzyme A => Acetoacetyl Coenzyme A + Adenosine Monophosphate + Diphosphate | cytoplasm | 6.2.1.16 | AACS | -
Acetyl Coenzyme A Synthase (Propionate) | Adenosine Triphosphate + Coenzyme A + Propionate => Adenosine Monophosphate + Propanoyl Coenzyme A + Diphosphate | cytoplasm | 6.2.1.16 | ACSS2 or AACS | -
Acetoacetate Decarboxylation (Irreversible), Mitochondrial | Acetoacetate + Proton => Acetone + Carbon Dioxide | mitochondrion | 4.1.1.4 | - | -
3-Oxopropionyl Coenzyme A:NAD+ Oxidoreductase | 2 Proton + Malonyl Coenzyme A + Nicotinamide Adenine Dinucleotide Phosphate - Reduced => 3-Oxopropionyl Coenzyme A + Water + Nicotinamide Adenine Dinucleotide Phosphate | mitochondrion | 1.14.14.1 | - | -
HMR 9804 | 3-Hydroxypropanoyl Coenzyme A + Nicotinamide Adenine Dinucleotide Phosphate => 3-Oxopropionyl Coenzyme A + Proton + Nicotinamide Adenine Dinucleotide Phosphate - Reduced | mitochondrion | 1.1.1.- | HSD17B14 or HSD3B7 or DHRS2 or HTATIP2 or HSD17B8 or RDH10 or MDH1B or RDH12 or CBR4 or CTBP1 or RDH13 or BDH2 or HSD11B1L or SDR9C7 or SDR16C5 or HSD11B2 or SDR42E2 or SDR42E1 or WWOX or AKR1C1 or AKR1C8 or ADH5 or AKR1B10 or HSD17B11 or AKR1C4 or AKR1B15 or RDH14 | -
Propanoyl-CoA:FAD 2,3-oxidoreductase, mitochondrial | Flavin Adenine Dinucleotide Oxidized + Propanoyl Coenzyme A => Flavin Adenine Dinucleotide Reduced + 2 Proton + acryloyl-CoA(4-) | mitochondrion | 1.3.99.3 | 21497 or 21597 or 30211 or ACTN1 or ACTN3 or ACVR1 or ACVR1B | -
3-Hydroxypropanoate:NAD+ Oxidoreductase | 3-Hydroxypropionate + Nicotinamide Adenine Dinucleotide => Proton + 3-Oxopropanoate + Nicotinamide Adenine Dinucleotide - Reduced | mitochondrion | 1.1.1.59 | - | -
Methylmalonate-Semialdehyde Dehydrogenase (Malonic Semialdehyde), Mitochondrial | Coenzyme A + 3-Oxopropanoate + Nicotinamide Adenine Dinucleotide => Acetyl Coenzyme A + Carbon Dioxide + Nicotinamide Adenine Dinucleotide - Reduced | mitochondrion | 1.2.1.27 | ALDH6A1 | -

Genes: LDHAL6B, LDHC, UEVLD, LDHB, LDHA, LDHAL6A, ACAT1, AACS, ACSS2, HSD17B14, HSD3B7, DHRS2, HTATIP2, HSD17B8, RDH10, MDH1B, RDH12, CBR4, CTBP1, RDH13, BDH2, HSD11B1L, SDR9C7, SDR16C5, HSD11B2, SDR42E2, SDR42E1, WWOX, AKR1C1, AKR1C8, ADH5, AKR1B10, HSD17B11, AKR1C4, AKR1B15, RDH14, ALDH6A1, 21497, 21597, 30211, ACTN1, ACTN3, ACVR1, ACVR1B

Subsystem: Propanoate metabolism